One subsystem of EMBL GEMs Nitrosospira multiformis Nl1, a genome-scale metabolic model of Nitrosospira multiformis Nl1: 10 reactions and 1 gene.
The model file names no subsystems; reactions are grouped by the subsystem or pathway that their identifiers have in BiGG, VMH, KEGG or MetaCyc, so a group may be only a fragment of its pathway.

reaction | equation | compartment | EC | gene rule | PMID
3 Hydroxyacyl ACPCoA Transacylase | (R)-3-Hydroxydecanoyl-[acyl-carrier protein] + CoA ⇌ Acyl carrier protein + (R)-Hydroxydecanoyl-CoA | cytosol | - | - | -
3 Hydroxyacyl ACPCoA Transacylase | (R)-3-Hydroxydodecanoyl-[acyl-carrier protein] + CoA ⇌ Acyl carrier protein + (R)-3-Hydroxydodecanoyl-CoA | cytosol | - | - | -
3 Hydroxyacyl ACPCoA Transacylase | (R)-3-Hydroxytetradecanoyl-[acyl-carrier protein] + CoA ⇌ Acyl carrier protein + (R)-3-hydroxytetradecanoyl-coa | cytosol | - | - | -
3 Hydroxyacyl ACPCoA Transacylase | (R)-3-Hydroxyhexanoyl-[acyl-carrier protein] + CoA ⇌ Acyl carrier protein + (R)-Hydroxyhexanoyl-CoA | cytosol | - | - | -
3 Hydroxyacyl ACPCoA Transacylase | (R)-3-Hydroxyoctanoyl-[acyl-carrier protein] + CoA ⇌ Acyl carrier protein + (R)-Hydroxyoctanoyl-CoA | cytosol | - | - | -
3R  3 Hydroxyacyl CoANADP oxidoreductase | 3-Oxooctanoyl-CoA + H+ + NADPH ⇌ NADP+ + (R)-Hydroxyoctanoyl-CoA | cytosol | 1.1.1.36 | WP_074631672.1 | -
3R  3 Hydroxyacyl CoANADP oxidoreductase | 3-Oxohexanoyl-CoA + H+ + NADPH ⇌ NADP+ + (R)-Hydroxyhexanoyl-CoA | cytosol | 1.1.1.36 | WP_074631672.1 | -
3R  3 Hydroxyacyl CoANADP oxidoreductase | 3-Oxotetradecanoyl-CoA + H+ + NADPH ⇌ NADP+ + (R)-3-hydroxytetradecanoyl-coa | cytosol | 1.1.1.36 | WP_074631672.1 | -
R  Hydroxyacyl CoANADP oxidoreductase | 3-Oxododecanoyl-CoA + H+ + NADPH ⇌ NADP+ + (R)-3-Hydroxydodecanoyl-CoA | cytosol | - | WP_074631672.1 | -
3R  3 Hydroxyacyl CoANADP oxidoreductase | 3-Oxodecanoyl-CoA + H+ + NADPH ⇌ NADP+ + (R)-Hydroxydecanoyl-CoA | cytosol | 1.1.1.36 | WP_074631672.1 | -

Subsystem: PHAs Metabolism